Pathway: Metabolic pathways - Staphylococcus aureus 08BA02176 (LA-MRSA) (part 4 of 6)
KEGG pathway saub01100
Organism: Staphylococcus aureus 08BA02176 (LA-MRSA) (Prokaryotes > Bacteria > Bacilli > Staphylococcus)
Projected from a reference pathway through KEGG orthologs, so not all of it need apply to this organism.

Galactose degradation, Leloir pathway, galactose => alpha-D-glucose-1P (module M00632, partly present)
4. UDP-alpha-D-galactose <=> UDP-glucose. UDP-glucose <=> UDP-alpha-D-galactose (R00291, EC 5.1.3.2). Catalysed by UDP-glucose 4-epimerase: C248_0117.

Further reactions
- (S)-3-Hydroxyhexadecanoyl-CoA <=> 3-Oxopalmitoyl-CoA. (S)-3-Hydroxyhexadecanoyl-CoA + NAD+ <=> 3-Oxopalmitoyl-CoA + NADH + H+ (R04737, EC 1.1.1.35). Catalysed by 3-hydroxyacyl-CoA dehydrogenase: fadB (C248_0216).
- 3-Oxopalmitoyl-CoA <=> Tetradecanoyl-CoA + Acetyl-CoA. Tetradecanoyl-CoA + Acetyl-CoA <=> CoA + 3-Oxopalmitoyl-CoA (R03991, EC 2.3.1.16). Catalysed by acetyl-CoA acyltransferase: fadA.
- (S)-3-Hydroxytetradecanoyl-CoA <=> 3-Oxotetradecanoyl-CoA. (S)-3-Hydroxytetradecanoyl-CoA + NAD+ <=> 3-Oxotetradecanoyl-CoA + NADH (R04739, EC 1.1.1.35). Catalysed by 3-hydroxyacyl-CoA dehydrogenase: fadB.
- 3-Oxotetradecanoyl-CoA <=> Lauroyl-CoA + Acetyl-CoA. Lauroyl-CoA + Acetyl-CoA <=> CoA + 3-Oxotetradecanoyl-CoA (R03858, EC 2.3.1.16). Catalysed by acetyl-CoA acyltransferase: fadA.
- (S)-3-Hydroxydodecanoyl-CoA <=> 3-Oxododecanoyl-CoA. (S)-3-Hydroxydodecanoyl-CoA + NAD+ <=> 3-Oxododecanoyl-CoA + NADH + H+ (R04741, EC 1.1.1.35). Catalysed by 3-hydroxyacyl-CoA dehydrogenase: fadB.
- 3-Oxododecanoyl-CoA <=> Decanoyl-CoA + Acetyl-CoA. Decanoyl-CoA + Acetyl-CoA <=> CoA + 3-Oxododecanoyl-CoA (R04742, EC 2.3.1.16). Catalysed by acetyl-CoA acyltransferase: fadA.
- (S)-Hydroxydecanoyl-CoA <=> 3-Oxodecanoyl-CoA. (S)-Hydroxydecanoyl-CoA + NAD+ <=> 3-Oxodecanoyl-CoA + NADH + H+ (R04743, EC 1.1.1.35). Catalysed by 3-hydroxyacyl-CoA dehydrogenase: fadB.
- 3-Oxodecanoyl-CoA <=> Octanoyl-CoA + Acetyl-CoA. Octanoyl-CoA + Acetyl-CoA <=> CoA + 3-Oxodecanoyl-CoA (R03778, EC 2.3.1.16). Catalysed by acetyl-CoA acyltransferase: fadA.
- (S)-3-Hydroxyoctanoyl-CoA <=> 3-Oxooctanoyl-CoA. (S)-3-Hydroxyoctanoyl-CoA + NAD+ <=> 3-Oxooctanoyl-CoA + NADH + H+ (R04745, EC 1.1.1.35). Catalysed by 3-hydroxyacyl-CoA dehydrogenase: fadB.
- 3-Oxooctanoyl-CoA <=> Hexanoyl-CoA + Acetyl-CoA. Hexanoyl-CoA + Acetyl-CoA <=> CoA + 3-Oxooctanoyl-CoA (R04747, EC 2.3.1.16). Catalysed by acetyl-CoA acyltransferase: fadA.
- (S)-Hydroxyhexanoyl-CoA <=> 3-Oxohexanoyl-CoA. (S)-Hydroxyhexanoyl-CoA + NAD+ <=> 3-Oxohexanoyl-CoA + NADH + H+ (R04748, EC 1.1.1.35). Catalysed by 3-hydroxyacyl-CoA dehydrogenase: fadB.
- 3-Oxohexanoyl-CoA <=> Butanoyl-CoA + Acetyl-CoA. Acetyl-CoA + Butanoyl-CoA <=> CoA + 3-Oxohexanoyl-CoA (R01177, EC 2.3.1.16, 2.3.1.9). Catalysed by acetyl-CoA C-acetyltransferase: thl, C248_0651; acetyl-CoA acyltransferase: fadA.
- (S)-3-Hydroxybutanoyl-CoA <=> Acetoacetyl-CoA. (S)-3-Hydroxybutanoyl-CoA + NAD+ <=> Acetoacetyl-CoA + NADH + H+ (R01975, EC 1.1.1.35). Catalysed by 3-hydroxyacyl-CoA dehydrogenase: fadB.
- Propenoyl-CoA <=> Propanoyl-CoA. Propanoyl-CoA + NADP+ <=> Propenoyl-CoA + NADPH + H+ (R00919, EC 1.3.1.-). Catalysed by acrylyl-CoA reductase (NADPH): C248_2417.
- Catechol <=> 2-Hydroxymuconate semialdehyde. Catechol + Oxygen <=> 2-Hydroxymuconate semialdehyde (R00816, EC 1.13.11.2). Catalysed by catechol 2,3-dioxygenase: C248_1223, C248_2580.
- 2-Hydroxymuconate <=> gamma-Oxalocrotonate (R03966, EC 5.3.2.6). Catalysed by 4-oxalocrotonate tautomerase: C248_1401.
- Acetaldehyde <=> Acetyl-CoA. Acetaldehyde + CoA + NAD+ <=> Acetyl-CoA + NADH + H+ (R00228, EC 1.2.1.10). Catalysed by acetaldehyde dehydrogenase / alcohol dehydrogenase: adhE (C248_0137).
- 4-Methylcatechol <=> 2-Hydroxy-5-methyl-cis,cis-muconic semialdehyde. 4-Methylcatechol + Oxygen <=> 2-Hydroxy-5-methyl-cis,cis-muconic semialdehyde (R05295, EC 1.13.11.2). Catalysed by catechol 2,3-dioxygenase: C248_1223, C248_2580.
- 2-Hydroxy-5-methyl-cis,cis-muconate <=> 2-Oxo-5-methyl-cis-muconate (R05389, EC 5.3.2.6). Catalysed by 4-oxalocrotonate tautomerase: C248_1401.
- 3-Oxo-OPC8-CoA <=> OPC6-CoA. OPC6-CoA + Acetyl-CoA <=> CoA + 3-Oxo-OPC8-CoA (R07891, EC 2.3.1.16). Catalysed by acetyl-CoA acyltransferase: fadA.
- 3-Oxo-OPC6-CoA <=> OPC4-CoA. OPC4-CoA + Acetyl-CoA <=> CoA + 3-Oxo-OPC6-CoA (R07895, EC 2.3.1.16). Catalysed by acetyl-CoA acyltransferase: fadA.
- 3-Oxo-OPC4-CoA <=> (+)-7-Isojasmonic acid CoA. (+)-7-Isojasmonic acid CoA + Acetyl-CoA <=> CoA + 3-Oxo-OPC4-CoA (R07899, EC 2.3.1.16). Catalysed by acetyl-CoA acyltransferase: fadA.
- Pyruvate <=> Oxaloacetate. ATP + Pyruvate + HCO3- <=> ADP + Orthophosphate + Oxaloacetate (R00344, EC 6.4.1.1). Catalysed by pyruvate carboxylase: C248_1141.
- 2-Oxoglutarate <=> L-Glutamate. L-Glutamate + NADP+ + H2O <=> 2-Oxoglutarate + Ammonia + NADPH + H+ (R00248, EC 1.4.1.13). Catalysed by glutamate synthase (NADPH) large chain: gltA (C248_0521); glutamate synthase (NADPH) small chain: gltB (C248_0522).
- D-Erythrose 4-phosphate + Glycerone phosphate <=> Sedoheptulose 1,7-bisphosphate. Sedoheptulose 1,7-bisphosphate <=> Glycerone phosphate + D-Erythrose 4-phosphate (R01829, EC 4.1.2.13). Catalysed by fructose-bisphosphate aldolase, class I: fda; fructose-bisphosphate aldolase, class II: C248_2139.
- 5'-Methylthioadenosine <=> 5-Methylthio-D-ribose. 5'-Methylthioadenosine + H2O <=> Adenine + 5-Methylthio-D-ribose (R01401, EC 3.2.2.9). Catalysed by adenosylhomocysteine nucleosidase: pfs.
- 5'-Methylthioadenosine <=> S-Methyl-5-thio-D-ribose 1-phosphate. 5'-Methylthioadenosine + Orthophosphate <=> Adenine + S-Methyl-5-thio-D-ribose 1-phosphate (R01402, EC 2.4.2.28). Catalysed by purine-nucleoside/S-methyl-5'-thioadenosine phosphorylase / adenosine deaminase: C248_1216.
- CTP + D-Ribitol 5-phosphate <=> CDP-ribitol. CTP + D-Ribitol 5-phosphate <=> Diphosphate + CDP-ribitol (R02921, EC 2.7.7.40). Catalysed by D-ribitol-5-phosphate cytidylyltransferase: C248_0238, ispD (C248_0243).
- Glutaryl-CoA <=> Crotonoyl-CoA. Glutaryl-CoA + Electron-transferring flavoprotein <=> Crotonoyl-CoA + Reduced electron-transferring flavoprotein + CO2 (R02488, EC 1.3.8.6). Catalysed by glutaryl-CoA dehydrogenase: fadD (C248_0217).
- Hydroxypyruvate <=> D-Glycerate. D-Glycerate + NAD+ <=> Hydroxypyruvate + NADH + H+ (R01388, EC 1.1.1.26). Catalysed by glyoxylate reductase: C248_0929.
- D-Glycerate <=> 2-Phospho-D-glycerate. D-Glycerate + ATP <=> 2-Phospho-D-glycerate + ADP (R08572, EC 2.7.1.165). Catalysed by glycerate 2-kinase: C248_0829, C248_2481.
- 2-Phosphoglycolate <=> Glycolate. 2-Phosphoglycolate + H2O <=> Glycolate + Orthophosphate (R01334, EC 3.1.3.18). Catalysed by phosphoglycolate phosphatase: C248_0630, C248_0647.
- Uridine <=> alpha-D-Ribose 1-phosphate. Uridine + Orthophosphate <=> Uracil + alpha-D-Ribose 1-phosphate (R01876, EC 2.4.2.2). Catalysed by pyrimidine-nucleoside phosphorylase: pyn (C248_2152).
- Guanosine <=> alpha-D-Ribose 1-phosphate. Guanosine + Orthophosphate <=> Guanine + alpha-D-Ribose 1-phosphate (R02147, EC 2.4.2.1). Catalysed by purine-nucleoside phosphorylase: deoD1 (C248_0125), deoD2 (C248_2154); purine-nucleoside/S-methyl-5'-thioadenosine phosphorylase / adenosine deaminase: C248_1216.
- Adenylyl-[sulfur-carrier protein] <=> Thiocarboxy-[sulfur-carrier protein]. [Enzyme]-S-sulfanylcysteine + Adenylyl-[sulfur-carrier protein] + Reduced acceptor <=> AMP + Thiocarboxy-[sulfur-carrier protein] + [Enzyme]-cysteine + Acceptor (R07461, EC 2.8.1.4). Catalysed by tRNA uracil 4-sulfurtransferase: thiI (C248_1756).
- 4-Amino-5-hydroxymethyl-2-methylpyrimidine diphosphate + 2-(2-Carboxy-4-methylthiazol-5-yl)ethyl phosphate <=> Thiamin monophosphate. 4-Amino-5-hydroxymethyl-2-methylpyrimidine diphosphate + 2-(2-Carboxy-4-methylthiazol-5-yl)ethyl phosphate <=> Thiamin monophosphate + Diphosphate + CO2 (R10712, EC 2.5.1.3). Catalysed by thiamine-phosphate pyrophosphorylase: thiE.
- 2-Methoxy-6-all-trans-polyprenyl-1,4-benzoquinol <=> 5-Methoxy-2-methyl-3-(all-trans-polyprenyl)benzene-1,4-diol. S-Adenosyl-L-methionine + 2-Methoxy-6-all-trans-polyprenyl-1,4-benzoquinol <=> S-Adenosyl-L-homocysteine + 5-Methoxy-2-methyl-3-(all-trans-polyprenyl)benzene-1,4-diol (R09737, EC 2.1.1.201). Catalysed by demethylmenaquinone methyltransferase / 2-methoxy-6-polyprenyl-1,4-benzoquinol methylase: menH.
- Xylitol <=> D-Xylulose. Xylitol + NAD+ <=> D-Xylulose + NADH + H+ (R01896, EC 1.1.1.14). Catalysed by L-iditol 2-dehydrogenase: C248_0235, C248_0237.
- N-Succinyl-LL-2,6-diaminoheptanedioate <=> LL-2,6-Diaminoheptanedioate. N-Succinyl-LL-2,6-diaminoheptanedioate + H2O <=> Succinate + LL-2,6-Diaminoheptanedioate (R02734, EC 3.5.1.18). Catalysed by succinyl-diaminopimelate desuccinylase: C248_1798, C248_2029.
- 3-Oxoadipyl-CoA <=> Succinyl-CoA. Succinyl-CoA + Acetyl-CoA <=> CoA + 3-Oxoadipyl-CoA (R00829, EC 2.3.1.16). Catalysed by acetyl-CoA acyltransferase: fadA.
- Nicotinate D-ribonucleotide <=> Deamino-NAD+. ATP + Nicotinate D-ribonucleotide <=> Diphosphate + Deamino-NAD+ (R03005, EC 2.7.7.18). Catalysed by nicotinate-nucleotide adenylyltransferase: C248_1636.
- Deamino-NAD+ <=> NAD+. ATP + Deamino-NAD+ + Ammonia <=> AMP + Diphosphate + NAD+ (R00189, EC 6.3.1.5). Catalysed by NAD+ synthase: C248_1988.
- L-Leucine <=> 4-Methyl-2-oxopentanoate. L-Leucine + 2-Oxoglutarate <=> 4-Methyl-2-oxopentanoate + L-Glutamate (R01090, EC 2.6.1.42). Catalysed by branched-chain amino acid aminotransferase: C248_0629.
- 4-Methyl-2-oxopentanoate + Thiamin diphosphate <=> 3-Methyl-1-hydroxybutyl-ThPP + CO2 (R07601, EC 1.2.4.4). Catalysed by 2-oxoisovalerate dehydrogenase E1 component subunit alpha: bfmBAA (C248_1560); 2-oxoisovalerate dehydrogenase E1 component subunit beta: bfmBAB (C248_1559).
- 3-Methyl-1-hydroxybutyl-ThPP + Enzyme N6-(lipoyl)lysine <=> [Dihydrolipoyllysine-residue (2-methylpropanoyl)transferase] S-(3-methylbutanoyl)dihydrolipoyllysine + Thiamin diphosphate (R07602, EC 1.2.4.4). Catalysed by 2-oxoisovalerate dehydrogenase E1 component subunit alpha: bfmBAA; 2-oxoisovalerate dehydrogenase E1 component subunit beta: bfmBAB.
- [Dihydrolipoyllysine-residue (2-methylpropanoyl)transferase] S-(3-methylbutanoyl)dihydrolipoyllysine <=> 3-Methylbutanoyl-CoA + Enzyme N6-(dihydrolipoyl)lysine. 3-Methylbutanoyl-CoA + Enzyme N6-(dihydrolipoyl)lysine <=> CoA + [Dihydrolipoyllysine-residue (2-methylpropanoyl)transferase] S-(3-methylbutanoyl)dihydrolipoyllysine (R04097, EC 2.3.1.168). Catalysed by 2-oxoisovalerate dehydrogenase E2 component (dihydrolipoyl transacylase): bfmB (C248_1558).
- D-Fructose 6-phosphate <=> D-Mannose 6-phosphate. D-Mannose 6-phosphate <=> D-Fructose 6-phosphate (R00772, EC 5.3.1.8). Catalysed by mannose-6-phosphate isomerase: C248_2158, pmi (C248_2710).
- 4-(Cytidine 5'-diphospho)-2-C-methyl-D-erythritol <=> 2-Phospho-4-(cytidine 5'-diphospho)-2-C-methyl-D-erythritol. 4-(Cytidine 5'-diphospho)-2-C-methyl-D-erythritol + ATP <=> 2-Phospho-4-(cytidine 5'-diphospho)-2-C-methyl-D-erythritol + ADP (R05634, EC 2.7.1.148). Catalysed by 4-diphosphocytidyl-2-C-methyl-D-erythritol kinase: C248_0550.
- Anthraniloyl-CoA <=> 2-Methylquinolin-4-ol. Anthraniloyl-CoA + 2 Malonyl-CoA <=> 2-Methylquinolin-4-ol + 3 CO2 + 3 CoA (R12049, EC 2.3.1.-). Catalysed by acyl carrier protein: acpP (C248_1263).
- Indoleglycerol phosphate <=> Indole. Indoleglycerol phosphate <=> Indole + D-Glyceraldehyde 3-phosphate (R02340, EC 4.2.1.20). Catalysed by tryptophan synthase alpha chain: trpA; tryptophan synthase beta chain: trpB.
- Nitric oxide <=> Nitrous oxide. 2 Nitric oxide + 2 Ferrocytochrome c + 2 H+ <=> Nitrous oxide + 2 Ferricytochrome c + H2O (R00294, EC 1.7.2.5). Catalysed by nitric oxide reductase subunit B: C248_0252.
- Acetate <=> Acetyl-CoA. ATP + Acetate + CoA <=> AMP + Diphosphate + Acetyl-CoA (R00235, EC 6.2.1.1). Catalysed by acetyl-CoA synthetase: acsA (C248_1777), C248_2667.
- 5,10-Methylenetetrahydrofolate <=> 5-Methyltetrahydrofolate. 5-Methyltetrahydrofolate + NAD+ <=> 5,10-Methylenetetrahydrofolate + NADH + H+ (R07168, EC 1.5.1.54). Catalysed by methionine synthase / methylenetetrahydrofolate reductase (NADH): C248_0413.
- Adenosine <=> Inosine. Adenosine + H2O <=> Inosine + Ammonia (R01560, EC 3.5.4.4). Catalysed by adenosine deaminase: add (C248_0460); purine-nucleoside/S-methyl-5'-thioadenosine phosphorylase / adenosine deaminase: C248_1216.
- Inosine <=> Hypoxanthine. Inosine + Orthophosphate <=> Hypoxanthine + alpha-D-Ribose 1-phosphate (R01863, EC 2.4.2.1). Catalysed by purine-nucleoside phosphorylase: deoD1, deoD2; purine-nucleoside/S-methyl-5'-thioadenosine phosphorylase / adenosine deaminase: C248_1216.
- Thiamin monophosphate <=> Thiamine. Thiamin monophosphate + H2O <=> Thiamine + Orthophosphate (R02135, EC 3.1.3.1, 3.1.3.100). Catalysed by alkaline phosphatase: phoB; ribosome biogenesis GTPase / thiamine phosphate phosphatase: C248_1251.
- Thiamine <=> Thiamin diphosphate. ATP + Thiamine <=> AMP + Thiamin diphosphate (R00619, EC 2.7.6.2). Catalysed by thiamine pyrophosphokinase: C248_1253.
- UDP-N-acetyl-alpha-D-glucosamine <=> UDP-2-acetamido-4-dehydro-2,6-dideoxyglucose. UDP-N-acetyl-alpha-D-glucosamine <=> UDP-2-acetamido-4-dehydro-2,6-dideoxyglucose + H2O (R10266, EC 4.2.1.135). Catalysed by UDP-N-acetylglucosamine 4,6-dehydratase: capD (C248_0141).
- 2-trans,6-trans-Farnesal <=> Farnesoic acid. 2-trans,6-trans-Farnesal + NAD+ + H2O <=> Farnesoic acid + NADH + H+ (R08146, EC 1.2.1.3). Catalysed by aldehyde dehydrogenase (NAD+): C248_0156, C248_2136.
- L-Threonine <=> 2-Oxobutanoate. L-Threonine <=> 2-Oxobutanoate + Ammonia (R00996, EC 4.3.1.19). Catalysed by threonine dehydratase: tdcB (C248_1477), ilvA (C248_2067).
- Pimelate <=> Pimeloyl-CoA. ATP + Pimelate + CoA <=> AMP + Diphosphate + Pimeloyl-CoA (R03209, EC 6.2.1.14). Catalysed by 6-carboxyhexanoate--CoA ligase: C248_2471.
- 7,8-Dihydroneopterin 3'-triphosphate <=> 6-Pyruvoyltetrahydropterin. 7,8-Dihydroneopterin 3'-triphosphate <=> 6-Pyruvoyltetrahydropterin + Triphosphate (R04286, EC 4.2.3.12). Catalysed by 6-pyruvoyltetrahydropterin/6-carboxytetrahydropterin synthase: C248_0795.
- Ammonia <=> L-Glutamine. ATP + L-Glutamate + Ammonia <=> ADP + Orthophosphate + L-Glutamine (R00253, EC 6.3.1.2). Catalysed by glutamine synthetase: glnA (C248_1343).
- L-Arginine <=> L-Ornithine + Urea. L-Arginine + H2O <=> L-Ornithine + Urea (R00551, EC 3.5.3.1). Catalysed by arginase: rocF (C248_2192).
- O-Phospho-L-homoserine <=> L-Threonine. O-Phospho-L-homoserine + H2O <=> L-Threonine + Orthophosphate (R01466, EC 4.2.3.1). Catalysed by threonine synthase: thrC (C248_1364).
- Ascorbate <=> L-Ascorbate 6-phosphate. Protein N(pi)-phospho-L-histidine + Ascorbate <=> Protein histidine + L-Ascorbate 6-phosphate (R07671, EC 2.7.1.194). Catalysed by ascorbate PTS system EIIA or EIIAB component: C248_0385; ascorbate PTS system EIIB component: C248_0384; ascorbate PTS system EIIC component: ulaA (C248_0383).
- L-Serine <=> Pyruvate. L-Serine <=> Pyruvate + Ammonia (R00220, EC 4.3.1.17, 4.3.1.19). Catalysed by L-serine dehydratase: C248_2588, C248_2589; threonine dehydratase: tdcB, ilvA.
- 3-Aminopropanal <=> beta-Alanine. 3-Aminopropanal + NAD+ + H2O <=> beta-Alanine + NADH + H+ (R00904, EC 1.2.1.3). Catalysed by aldehyde dehydrogenase (NAD+): C248_0156, C248_2136.
- 8-Amino-7-(carboxyamino)nonanoate <=> Dethiobiotin. 8-Amino-7-(carboxyamino)nonanoate + ATP <=> Dethiobiotin + ADP + Orthophosphate (R12934, EC 6.3.3.3). Catalysed by dethiobiotin synthetase: bioD.
- Decaprenol phosphate + UDP-N-acetyl-D-glucosamine <=> GlcNAc-pyrophosphoryldecaprenol. UDP-N-acetyl-D-glucosamine + Decaprenol phosphate <=> UMP + GlcNAc-pyrophosphoryldecaprenol (R12075, EC 2.7.8.35). Catalysed by UDP-GlcNAc:undecaprenyl-phosphate/decaprenyl-phosphate GlcNAc-1-phosphate transferase: C248_0834.
- S-Adenosyl-L-methionine <=> S-Adenosyl-L-homocysteine. S-Adenosyl-L-methionine + DNA cytosine <=> S-Adenosyl-L-homocysteine + 5-Methylcytosine in DNA (R04858, EC 2.1.1.37). Catalysed by DNA (cytosine-5)-methyltransferase 1: dcm (C248_2547).
- 1D-myo-Inositol 3-phosphate <=> myo-Inositol. 1D-myo-Inositol 3-phosphate + H2O <=> myo-Inositol + Orthophosphate (R01187, EC 3.1.3.25). Catalysed by myo-inositol-1(or 4)-monophosphatase: C248_1134, C248_2353.
- N4-Acetylaminobutanal <=> 4-Acetamidobutanoate. N4-Acetylaminobutanal + NAD+ + H2O <=> 4-Acetamidobutanoate + NADH + H+ (R05050, EC 1.2.1.3). Catalysed by aldehyde dehydrogenase (NAD+): C248_0156, C248_2136.
- Sulfite <=> Hydrogen sulfide. Hydrogen sulfide + 3 NADP+ + 3 H2O <=> Sulfite + 3 NADPH + 3 H+ (R00858, EC 1.8.1.2). Catalysed by sulfite reductase (NADPH) flavoprotein alpha-component: cysJ (C248_2683).
- 1-Acyl-sn-glycerol 3-phosphate <=> Phosphatidate. Phosphatidate + CoA <=> 1-Acyl-sn-glycerol 3-phosphate + Acyl-CoA (R02241, EC 2.3.1.51). Catalysed by 1-acyl-sn-glycerol-3-phosphate acyltransferase: C248_1769.
- [Lipoyl-carrier protein E2]-N6-octanoyl-L-lysine <=> Enzyme N6-(dihydrolipoyl)lysine. [Lipoyl-carrier protein E2]-N6-octanoyl-L-lysine + [Fe-S] cluster scaffold protein carrying a [4Fe-4S]2+ cluster + 2 S-Adenosyl-L-methionine + 2 Reduced [2Fe-2S] ferredoxin + 8 H+ <=> Enzyme N6-(dihydrolipoyl)lysine + [Fe-S] cluster scaffold protein + 2 Hydrogen sulfide + 4 Fe2+ + 2 L-Methionine + 2 5'-Deoxyadenosine + 2 Oxidized [2Fe-2S] ferredoxin (R12423, EC 2.8.1.8). Catalysed by lipoyl synthase: lipA.
- 2,5-Dioxopentanoate <=> 2-Oxoglutarate. 2,5-Dioxopentanoate + NADP+ + H2O <=> 2-Oxoglutarate + NADPH + H+ (R00264, EC 1.2.1.3). Catalysed by aldehyde dehydrogenase (NAD+): C248_0156, C248_2136.
- 3-Phospho-D-glycerate <=> 3-Phosphonooxypyruvate. 3-Phospho-D-glycerate + NAD+ <=> 3-Phosphonooxypyruvate + NADH + H+ (R01513, EC 1.1.1.95). Catalysed by D-3-phosphoglycerate dehydrogenase / 2-oxoglutarate reductase: C248_1764.
- 4-Aminobutanoate <=> Succinate semialdehyde. 4-Aminobutanoate + 2-Oxoglutarate <=> Succinate semialdehyde + L-Glutamate (R01648, EC 2.6.1.19). Catalysed by 4-aminobutyrate aminotransferase: C248_2663.
- Phosphatidate <=> CDP-diacylglycerol. CTP + Phosphatidate <=> Diphosphate + CDP-diacylglycerol (R01799, EC 2.7.7.41). Catalysed by phosphatidate cytidylyltransferase: C248_1294.
- L-Arogenate <=> L-Phenylalanine. L-Arogenate <=> L-Phenylalanine + H2O + CO2 (R00691, EC 4.2.1.51). Catalysed by prephenate dehydratase: C248_1991.
- L-Glutamate 5-semialdehyde <=> L-Glutamate. L-Glutamate 5-semialdehyde + NADP+ + H2O <=> L-Glutamate + NADPH + H+ (R13148, EC 1.2.1.88). Catalysed by 1-pyrroline-5-carboxylate dehydrogenase: C248_2612.
- Nitrate <=> Nitrite. Nitrate + Hydroquinone <=> Nitrite + Quinone + H2O (R09497, EC 1.7.5.1). Catalysed by nitrate reductase / nitrite oxidoreductase, alpha subunit: narG; nitrate reductase / nitrite oxidoreductase, beta subunit: narH; nitrate reductase gamma subunit: narI.
- D-Glucose 1-phosphate <=> D-Glucose 6-phosphate (R08639, EC 5.4.2.2). Catalysed by phosphoglucomutase: C248_2548.
- Hexadecanoic acid <=> Palmitoyl-CoA. ATP + Hexadecanoic acid + CoA <=> AMP + Palmitoyl-CoA + Diphosphate (R01280, EC 6.2.1.3). Catalysed by long-chain-fatty-acid---CoA ligase: fadE (C248_0218).
- D-Ribose 5-phosphate <=> 5-Phospho-alpha-D-ribose 1-diphosphate. ATP + D-Ribose 5-phosphate <=> AMP + 5-Phospho-alpha-D-ribose 1-diphosphate (R01049, EC 2.7.6.1). Catalysed by ribose-phosphate pyrophosphokinase: prs (C248_0555).
- D-Ribose 5-phosphate + D-Glyceraldehyde 3-phosphate + L-Glutamine <=> Pyridoxal phosphate. D-Ribose 5-phosphate + D-Glyceraldehyde 3-phosphate + L-Glutamine <=> Pyridoxal phosphate + L-Glutamate + 3 H2O + Orthophosphate (R10089, EC 4.3.3.6). Catalysed by pyridoxal 5'-phosphate synthase pdxS subunit: C248_0590; pyridoxal 5'-phosphate synthase pdxT subunit: C248_0591.
- 2-Oxoadipate <=> Glutaryl-CoA. 2-Oxoadipate + CoA + NAD+ <=> Glutaryl-CoA + CO2 + NADH + H+ (R01933, EC 1.2.1.-). Catalysed by dihydrolipoyl dehydrogenase: pdhD, bfmBC; 2-oxoglutarate dehydrogenase E2 component (dihydrolipoamide succinyltransferase): odhB.
- Malonyl-[acyl-carrier protein] + Hexadecanoyl-[acp] <=> 3-Oxostearoyl-[acp]. Hexadecanoyl-[acp] + Malonyl-[acyl-carrier protein] <=> 3-Oxostearoyl-[acp] + Acyl-carrier protein + CO2 (R07762, EC 2.3.1.179). Catalysed by 3-oxoacyl-[acyl-carrier-protein] synthase II: fabF.
- 3-Oxostearoyl-[acp] <=> (3R)-3-Hydroxyoctadecanoyl-[acyl-carrier protein]. 3-Oxostearoyl-[acp] + NADPH + H+ <=> (3R)-3-Hydroxyoctadecanoyl-[acyl-carrier protein] + NADP+ (R07763, EC 1.1.1.100). Catalysed by 3-oxoacyl-[acyl-carrier protein] reductase: fabG, C248_1313.
- (3R)-3-Hydroxyoctadecanoyl-[acyl-carrier protein] <=> (2E)-Octadecenoyl-[acp]. (3R)-3-Hydroxyoctadecanoyl-[acyl-carrier protein] <=> (2E)-Octadecenoyl-[acp] + H2O (R07764, EC 2.3.1.-, 4.2.1.-). Catalysed by 3-hydroxyacyl-[acyl-carrier-protein] dehydratase: fabZ.
- (2E)-Octadecenoyl-[acp] <=> Octadecanoyl-[acyl-carrier protein]. (2E)-Octadecenoyl-[acp] + NADH + H+ <=> Octadecanoyl-[acyl-carrier protein] + NAD+ (R07765, EC 1.3.1.9). Catalysed by enoyl-[acyl-carrier protein] reductase I: fabI.
- Octanoic acid <=> [Lipoyl-carrier protein E2]-N6-octanoyl-L-lysine. ATP + Octanoic acid + Lipoyl-carrier protein E2 <=> [Lipoyl-carrier protein E2]-N6-octanoyl-L-lysine + AMP + Diphosphate (R12429, EC 6.3.1.20). Catalysed by lipoate---protein ligase: C248_0381, C248_1052.
- Retinol <=> Retinal. Retinol + NAD+ <=> Retinal + NADH + H+ (R02124, EC 1.1.1.1). Catalysed by alcohol dehydrogenase, propanol-preferring: adhA (C248_0689).
- CoA <=> Acyl-carrier protein. CoA + Apo-[acyl-carrier protein] <=> Adenosine 3',5'-bisphosphate + Acyl-carrier protein (R01625, EC 2.7.8.7). Catalysed by holo-[acyl-carrier protein] synthase: acpS (C248_2083).
- 3-Oxopropanoate <=> beta-Alanine. beta-Alanine + 2-Oxoglutarate <=> 3-Oxopropanoate + L-Glutamate (R00908, EC 2.6.1.19). Catalysed by 4-aminobutyrate aminotransferase: C248_2663.
- Propanoyl-CoA <=> Propanoyl phosphate. Propanoyl-CoA + Orthophosphate <=> Propanoyl phosphate + CoA (R00921, EC 2.3.1.8). Catalysed by phosphate acetyltransferase: pta.
- Propanoyl-CoA <=> 2-Methylacetoacetyl-CoA. Propanoyl-CoA + Acetyl-CoA <=> CoA + 2-Methylacetoacetyl-CoA (R00927, EC 2.3.1.16). Catalysed by acetyl-CoA acyltransferase: fadA.
- Propanoyl-CoA <=> Enzyme N6-(S-propyldihydrolipoyl)lysine. Propanoyl-CoA + Enzyme N6-(dihydrolipoyl)lysine <=> CoA + Enzyme N6-(S-propyldihydrolipoyl)lysine (R10998, EC 2.3.1.168). Catalysed by 2-oxoisovalerate dehydrogenase E2 component (dihydrolipoyl transacylase): bfmB.
- L-Glutamate <=> L-Glutamine. L-Glutamine + H2O <=> L-Glutamate + Ammonia (R00256, EC 3.5.1.2, 6.3.5.5). Catalysed by carbamoyl-phosphate synthase large subunit: pyrAB; carbamoyl-phosphate synthase small subunit: pyrAA; phosphoribosylformylglycinamidine synthase subunit PurQ / glutaminase: purQ.
- 2-Oxoglutaramate <=> 2-Oxoglutarate. 2-Oxoglutaramate + H2O <=> 2-Oxoglutarate + Ammonia (R00269, EC 3.5.1.3). Catalysed by omega-amidase: C248_2037.
- L-Glutamate <=> D-Glutamate (R00260, EC 5.1.1.3). Catalysed by glutamate racemase: murI (C248_1179).
- 2-Oxoglutarate <=> L-Glutamate. 2 L-Glutamate + NADP+ <=> L-Glutamine + 2-Oxoglutarate + NADPH + H+ (R00114, EC 1.4.1.13). Catalysed by glutamate synthase (NADPH) large chain: gltA; glutamate synthase (NADPH) small chain: gltB.
- L-Glutamate <=> (S)-1-Pyrroline-5-carboxylate. (S)-1-Pyrroline-5-carboxylate + NAD+ + 2 H2O <=> L-Glutamate + NADH + H+ (R00707, EC 1.2.1.88). Catalysed by 1-pyrroline-5-carboxylate dehydrogenase: C248_2612.
- 2-Oxoglutarate <=> L-Glutamate. L-Glutamate + NAD+ + H2O <=> 2-Oxoglutarate + Ammonia + NADH + H+ (R00243, EC 1.4.1.2). Catalysed by glutamate dehydrogenase: C248_0957.
- L-erythro-4-Hydroxyglutamate <=> L-1-Pyrroline-3-hydroxy-5-carboxylate. L-1-Pyrroline-3-hydroxy-5-carboxylate + NAD+ + 2 H2O <=> L-erythro-4-Hydroxyglutamate + NADH + H+ (R04444, EC 1.2.1.88). Catalysed by 1-pyrroline-5-carboxylate dehydrogenase: C248_2612.
- L-erythro-4-Hydroxyglutamate <=> L-1-Pyrroline-3-hydroxy-5-carboxylate. L-1-Pyrroline-3-hydroxy-5-carboxylate + NADP+ + 2 H2O <=> L-erythro-4-Hydroxyglutamate + NADPH + H+ (R04445, EC 1.2.1.88). Catalysed by 1-pyrroline-5-carboxylate dehydrogenase: C248_2612.
- L-erythro-4-Hydroxyglutamate <=> L-4-Hydroxyglutamate semialdehyde. L-erythro-4-Hydroxyglutamate + NADH + H+ <=> L-4-Hydroxyglutamate semialdehyde + NAD+ + H2O (R05051, EC 1.2.1.88). Catalysed by 1-pyrroline-5-carboxylate dehydrogenase: C248_2612.
- (4R)-4-Hydroxy-2-oxoglutarate <=> L-erythro-4-Hydroxyglutamate. D-Aspartate + (4R)-4-Hydroxy-2-oxoglutarate <=> Oxaloacetate + L-erythro-4-Hydroxyglutamate (R05053, EC 2.6.1.21). Catalysed by D-alanine transaminase: dat (C248_1797).
- Pyridoxine <=> Pyridoxine phosphate. ATP + Pyridoxine <=> ADP + Pyridoxine phosphate (R01909, EC 2.7.1.35). Catalysed by pyridoxine kinase: C248_0655.
- Glycine <=> L-2-Amino-3-oxobutanoic acid. Acetyl-CoA + Glycine <=> CoA + L-2-Amino-3-oxobutanoic acid (R00371, EC 2.3.1.29). Catalysed by glycine C-acetyltransferase: kbl (C248_0625).
- Glycine <=> L-Threonine. L-Threonine <=> Glycine + Acetaldehyde (R00751, EC 4.1.2.48). Catalysed by threonine aldolase: C248_1354.
- Ammonia <=> Carbamoyl phosphate. ATP + Ammonia + HCO3- <=> ADP + Carbamoyl phosphate + H2O (R00150, EC 2.7.2.2). Catalysed by carbamate kinase: C248_1196, arcC (C248_2700).
- Acetate <=> Acetyl adenylate. ATP + Acetate <=> Diphosphate + Acetyl adenylate (R00316, EC 6.2.1.1). Catalysed by acetyl-CoA synthetase: acsA, C248_2667.
- Acetyl adenylate <=> Acetyl-CoA. Acetyl adenylate + CoA <=> AMP + Acetyl-CoA (R00236, EC 6.2.1.1). Catalysed by acetyl-CoA synthetase: acsA, C248_2667.
- Acetaldehyde <=> Acetate. Acetaldehyde + NAD+ + H2O <=> Acetate + NADH + H+ (R00710, EC 1.2.1.3). Catalysed by aldehyde dehydrogenase (NAD+): C248_0156, C248_2136.
- (S)-Lactate <=> Lactoyl-CoA. Lactoyl-CoA + Propanoate <=> (S)-Lactate + Propanoyl-CoA (R01449, EC 2.8.3.1). Catalysed by propionate CoA-transferase: C248_0219.
- (R)-Lactate <=> Methylglyoxal. (R)-Lactate <=> Methylglyoxal + H2O (R09796, EC 4.2.1.130). Catalysed by D-lactate dehydratase / protein deglycase: C248_0626.
- Pyruvate <=> Acetyl phosphate. Pyruvate + Orthophosphate + Oxygen <=> Acetyl phosphate + Hydrogen peroxide + CO2 (R00207, EC 1.2.3.3). Catalysed by pyruvate oxidase: C248_2596.
- Acetyl phosphate <=> Acetate. Acetyl phosphate + H2O <=> Acetate + Orthophosphate (R00317, EC 3.6.1.7). Catalysed by acylphosphatase: C248_1444.
- Pyruvate <=> Acetyl-CoA. Acetyl-CoA + Formate <=> CoA + Pyruvate (R00212, EC 2.3.1.54). Catalysed by formate C-acetyltransferase: C248_0209.
- Pyruvate <=> (S)-Lactate. (S)-Lactate + NAD+ <=> Pyruvate + NADH + H+ (R00703, EC 1.1.1.27). Catalysed by L-lactate dehydrogenase: ldh1 (C248_0226), ldh2 (C248_2661).
- Pyruvate <=> (R)-Lactate. (R)-Lactate + NAD+ <=> Pyruvate + NADH + H+ (R00704, EC 1.1.1.28). Catalysed by D-lactate dehydrogenase: ddh (C248_2582), C248_2617.
- Pyruvate <=> L-Cysteine. L-Cysteine + H2O <=> Hydrogen sulfide + Pyruvate + Ammonia (R00782, EC 4.4.1.1, 4.4.1.13). Catalysed by cysteine-S-conjugate beta-lyase: C248_0414; cystathionine gamma-lyase / homocysteine desulfhydrase: C248_0510.
- L-Cystine <=> Thiocysteine. L-Cystine + H2O <=> Pyruvate + Ammonia + Thiocysteine (R02408, EC 4.4.1.1, 4.4.1.13). Catalysed by cysteine-S-conjugate beta-lyase: C248_0414; cystathionine gamma-lyase / homocysteine desulfhydrase: C248_0510.
- Pyruvate <=> D-Alanine. D-Alanine + 2-Oxoglutarate <=> Pyruvate + D-Glutamate (R01148, EC 2.6.1.21). Catalysed by D-alanine transaminase: dat.
- D-Alanine <=> D-Alanyl-D-alanine. ATP + 2 D-Alanine <=> ADP + Orthophosphate + D-Alanyl-D-alanine (R01150, EC 6.3.2.4). Catalysed by D-alanine-D-alanine ligase: C248_2094.
- D-Alanine <=> O-D-Alanyl-poly(ribitol phosphate). ATP + D-Alanine + Poly(ribitol phosphate) <=> AMP + Diphosphate + O-D-Alanyl-poly(ribitol phosphate) (R02718, EC 6.1.1.13). Catalysed by D-alanine--poly(phosphoribitol) ligase subunit 1: dltA (C248_0931); D-alanine--poly(phosphoribitol) ligase subunit 2: dltC (C248_0933).
- Pyruvate <=> D-Alanine. D-Amino acid + Pyruvate <=> 2-Oxo acid + D-Alanine (R01344, EC 2.6.1.21). Catalysed by D-alanine transaminase: dat.
- L-Cysteine + [Enzyme]-cysteine <=> [Enzyme]-S-sulfanylcysteine. [Enzyme]-cysteine + L-Cysteine <=> [Enzyme]-S-sulfanylcysteine + L-Alanine (R07460, EC 2.8.1.7). Catalysed by cysteine desulfurase: C248_1664, C248_1757.
- Phosphoenolpyruvate <=> Pyruvate. Nucleoside triphosphate + Pyruvate <=> NDP + Phosphoenolpyruvate (R02320, EC 2.7.1.40). Catalysed by pyruvate kinase: pyk.
- Glyoxylate <=> Glycolate. Glycolate + NAD+ <=> Glyoxylate + NADH + H+ (R00717, EC 1.1.1.26). Catalysed by glyoxylate reductase: C248_0929.
- 2-Oxoglutarate <=> Succinyl-CoA. 2-Oxoglutarate + CoA + NAD+ <=> Succinyl-CoA + CO2 + NADH + H+ (R08549, EC 1.2.1.105). Catalysed by 2-oxoglutarate dehydrogenase E1 component: odhA; dihydrolipoyl dehydrogenase: pdhD, bfmBC; 2-oxoglutarate dehydrogenase E2 component (dihydrolipoamide succinyltransferase): odhB.
- D-Glutamate <=> D-Glutamine. D-Glutamine + H2O <=> D-Glutamate + Ammonia (R01579, EC 3.5.1.2). Catalysed by phosphoribosylformylglycinamidine synthase subunit PurQ / glutaminase: purQ.
- (S)-Malate <=> (S)-Lactate. (S)-Malate <=> (S)-Lactate + CO2 (R11074, EC 4.1.1.101). Catalysed by malolactic enzyme: C248_0858.
- 2-Hydroxy-6-oxoocta-2,4,7-trienoate <=> 3-Vinylcatechol. 3-Vinylcatechol + Oxygen <=> 2-Hydroxy-6-oxoocta-2,4,7-trienoate (R05404, EC 1.13.11.2). Catalysed by catechol 2,3-dioxygenase: C248_1223, C248_2580.
- (S)-Methylmalonate semialdehyde <=> Methylmalonate. (S)-Methylmalonate semialdehyde + NAD+ + H2O <=> Methylmalonate + NADH + H+ (R03869, EC 1.2.1.3). Catalysed by aldehyde dehydrogenase (NAD+): C248_0156, C248_2136.
- 2-Methylpropanoyl-CoA <=> [Dihydrolipoyllysine-residue (2-methylpropanoyl)transferase] S-(2-methylpropanoyl)dihydrolipoyllysine. 2-Methylpropanoyl-CoA + Enzyme N6-(dihydrolipoyl)lysine <=> CoA + [Dihydrolipoyllysine-residue (2-methylpropanoyl)transferase] S-(2-methylpropanoyl)dihydrolipoyllysine (R02662, EC 2.3.1.168). Catalysed by 2-oxoisovalerate dehydrogenase E2 component (dihydrolipoyl transacylase): bfmB.
- D-Phenylalanine <=> Phenylpyruvate. D-Phenylalanine + 2-Oxoglutarate <=> Phenylpyruvate + D-Glutamate (R01582, EC 2.6.1.21). Catalysed by D-alanine transaminase: dat.
- Itaconate <=> Itaconyl-CoA. ATP + Itaconate + CoA <=> ADP + Orthophosphate + Itaconyl-CoA (R02404, EC 6.2.1.5). Catalysed by succinyl-CoA synthetase alpha subunit: C248_1277; succinyl-CoA synthetase beta subunit: C248_1276.
